One subsystem of blankName (saracardoso/Metabolic_Models), a genome-scale metabolic model of Homo sapiens: 169 reactions and 205 genes (part 1 of 2).

1. MAR01084, EC 2.3.2.2
   H+ + leukotriene C4 -> 5-L-gamma-glutamyl + LTD4  (extracellular)
   Genes: GGT5 or GGT1 or GGTLC2 or GGT7 or GGT2P or GGTLC1 or GGT6
   Evidence: PMID 6122208 Closed in the default model.

2. MAR01085, EC 3.4.13.19
   H2O + LTD4 -> glycine + leukotriene E4  (extracellular)
   Genes: DPEP1 or DPEP3 or DPEP2
   Evidence: PMID 3563417, 6293969 Closed in the default model.

3. MAR01088, EC 2.3.1.-
   CoA + H+ + N-acetyl-LTE4 <-> acetyl-CoA + leukotriene E4  (cytosol)
   Genes: ZDHHC6 or HHAT or LPCAT2 or NAT14 or SH3GLB1 or ZDHHC8 or PNPLA3 or NAA10 or PORCN or ZDHHC15 or PLA2G15 or ZDHHC2 or YKT6 or NAT9 or NAA40 or LPCAT3 or NAA50 or NAA60 or LPGAT1 or MBOAT7 or PLAAT2 or NAT10 or ZDHHC4 or ESCO1 or MBOAT2 or NAT8 or LIPT1 or LPCAT1 or ZDHHC7 or ZDHHC5 or ZDHHC1 or ZDHHC12 or ZDHHC3 or ZDHHC19 or NAT16 or ZDHHC16 or ESCO2 or MBOAT1 or LCLAT1 or NAA20 or ZDHHC24 or ZDHHC14 or ZDHHC21 or LPCAT4 or ZDHHC13 or ZDHHC22 or MBOAT4 or ZDHHC20 or DGAT2L6 or ZDHHC23 or SATL1 or ZDHHC17 or ZDHHC9 or ZDHHC11 or GLYATL3 or ZDHHC18 or ZDHHC11B or NAA80
   Evidence: PMID 9870464, 9755286, 10833489, 9526099

4. MAR01087
   H+ + leukotriene E4 -> 11-trans-LTE4  (cytosol)

5. MAR01091, EC 2.3.1.-
   CoA + H+ + N-acetyl-LTE4 <-> acetyl-CoA + leukotriene E4  (nucleus)
   Genes: ZDHHC6 or HHAT or LPCAT2 or NAT14 or SH3GLB1 or ZDHHC8 or PNPLA3 or NAA10 or PORCN or ZDHHC15 or PLA2G15 or ZDHHC2 or YKT6 or NAT9 or NAA40 or LPCAT3 or NAA50 or NAA60 or LPGAT1 or MBOAT7 or PLAAT2 or NAT10 or ZDHHC4 or ESCO1 or MBOAT2 or NAT8 or LIPT1 or LPCAT1 or ZDHHC7 or ZDHHC5 or ZDHHC1 or ZDHHC12 or ZDHHC3 or ZDHHC19 or NAT16 or ZDHHC16 or ESCO2 or MBOAT1 or LCLAT1 or NAA20 or ZDHHC24 or ZDHHC14 or ZDHHC21 or LPCAT4 or ZDHHC13 or ZDHHC22 or MBOAT4 or ZDHHC20 or DGAT2L6 or ZDHHC23 or SATL1 or ZDHHC17 or ZDHHC9 or ZDHHC11 or GLYATL3 or ZDHHC18 or ZDHHC11B or NAA80
   Evidence: PMID 9870464, 9755286, 10833489, 9526099

6. MAR01093, EC 1.13.11.31, 1.13.11.34
   5,6-epoxytetraene + H2O + NADP+ -> H+ + leukotriene A4 + NADPH + O2  (cytosol)
   Genes: ALOX5 or ALOX12
   Evidence: PMID 10224163, 9870464, 11323741 Closed in the default model.

7. MAR01080, EC 3.3.2.6, 3.4.11.6
   H2O + leukotriene A4 -> leukotriene B4  (cytosol)
   Genes: LTA4H or RNPEP
   Evidence: PMID 6490615, 2995393

8. MAR01100, EC 1.1.1.184
   leukotriene B4 + NAD+ -> 12-keto-LTB4 + H+ + NADH  (cytosol)
   Genes: DHRS4 or CBR1 or CBR3
   Evidence: PMID 9862787, 11368003, 9799565

9. MAR01107, EC 1.14.13.30
   12-keto-LTB4 + H+ + NADPH + O2 -> 12-oxo-20-hydroxy-LTB4 + H2O + NADP+  (cytosol)
   Genes: CYP4F11 or CYP4F22 or CYP4F2 or CYP4F8 or CYP4F3
   Evidence: PMID 9799565, 9862787, 11368003

10. MAR01109, EC 1.14.13.30
   12-oxo-20-hydroxy-LTB4 + H+ + NADPH + O2 -> 12-oxo-20-dihydroxy-LTB4 + H2O + NADP+  (cytosol)
   Genes: CYP4F11 or CYP4F22 or CYP4F2 or CYP4F8 or CYP4F3
   Evidence: PMID 9799565, 9862787, 11368003

11. MAR01111, EC 1.14.13.30
   12-oxo-20-dihydroxy-LTB4 + H+ + NADPH + O2 -> 12-oxo-20-trihydroxy-LTB4 + H2O + NADP+  (cytosol)
   Genes: CYP4F11 or CYP4F22 or CYP4F2 or CYP4F8 or CYP4F3
   Evidence: PMID 9799565, 9862787, 11368003

12. MAR01114
   12-oxo-20-carboxy-LTB4 + H+ + H2O <-> 12-oxo-20-trihydroxy-LTB4  (cytosol)
   Evidence: PMID 9799565, 9862787, 11368003

13. MAR01113
   12,20-dioxo-LTB4 + H2O <-> 12-oxo-20-dihydroxy-LTB4  (cytosol)
   Evidence: PMID 9799565, 9862787, 11368003

14. MAR01119, EC 2.5.1.18
   12-keto-LTB4 + GSH <-> 12-oxo-c-LTB3  (cytosol)
   Genes: MGST1 or GSTO2 or GSTP1 or MGST2 or GSTT2 or GSTZ1 or GSTT2B or GSTM1 or GSTM5 or GSTM3 or MGST3 or PTGES or GSTO1 or HPGDS or GSTM4 or GSTA4 or GSTA3 or GSTA5 or GSTK1 or GSTM2 or GSTA1 or GSTA2
   Evidence: PMID 8244977

15. MAR01123, EC 1.1.1.184
   10,11-dihydro-12R-hydroxy-LTC4 + NADP+ <-> 12-oxo-c-LTB3 + H+ + NADPH  (cytosol)
   Genes: DHRS4 or CBR1 or CBR3
   Evidence: PMID 8244977

16. MAR01228, EC 1.3.1.-
   12-keto-LTB4 + H+ + NADH -> 10,11-dihydro-12-oxo-LTB4 + NAD+  (cytosol)
   Genes: PTGR1 or HSD17B12 or TECRL
   Evidence: PMID 9862787, 8244977 Closed in the default model.

17. MAR01231, EC 1.1.1.184
   10,11-dihydro-12-oxo-LTB4 + H+ + NADPH -> 10,11-dihydro-LTB4 + NADP+  (cytosol)
   Genes: DHRS4 or CBR1 or CBR3
   Evidence: PMID 9862787, 8244977

18. MAR01234, EC 1.14.13.30
   10,11-dihydro-LTB4 + H+ + NADPH + O2 -> 20-OH-10,11-dihydro-LTB4 + H2O + NADP+  (cytosol)
   Genes: CYP4F11 or CYP4F22 or CYP4F2 or CYP4F8 or CYP4F3
   Evidence: PMID 9862787, 8244977

19. MAR01236, EC 1.14.13.30
   20-OH-10,11-dihydro-LTB4 + H+ + NADPH + O2 -> 10,11-dihydro-20-dihydroxy-LTB4 + H2O + NADP+  (cytosol)
   Genes: CYP4F11 or CYP4F22 or CYP4F2 or CYP4F8 or CYP4F3
   Evidence: PMID 9862787, 8244977

20. MAR01238, EC 1.14.13.30
   10,11-dihydro-20-dihydroxy-LTB4 + H+ + NADPH + O2 -> 10,11-dihydro-20-trihydroxy-LTB4 + H2O + NADP+  (cytosol)
   Genes: CYP4F11 or CYP4F22 or CYP4F2 or CYP4F8 or CYP4F3
   Evidence: PMID 9862787, 8244977

21. MAR01241
   10,11-dihydro-20-trihydroxy-LTB4 <-> 20-COOH-10,11-dihydro-LTB4 + H+ + H2O  (cytosol)

22. MAR01244, EC 1.1.1.184
   20-COOH-10,11-dihydro-LTB4 + NADP+ -> 20-COOH-LTB4 + H+ + NADPH  (cytosol)
   Genes: DHRS4 or CBR1 or CBR3
   Evidence: PMID 9862787, 8847485

23. MAR01132, EC 1.2.1.3
   20-COOH-LTB4 + 2 H+ + NADH <-> 20-oxo-LTB4 + H2O + NAD+  (cytosol)
   Genes: ALDH3A2 or ALDH2 or ALDH1B1 or ALDH9A1 or ALDH7A1
   Evidence: PMID 9799565, 9862787, 11368003

24. MAR01129, EC 1.1.1.1
   20-OH-LTB4 + NAD+ <-> 20-oxo-LTB4 + H+ + NADH  (cytosol)
   Genes: ADHFE1 or ADH6 or ADH1A or ADH7 or ADH1B or ADH5 or ADH4 or ADH1C
   Evidence: PMID 9862787, 11368003, 9799565

25. MAR01248, EC 6.2.1.3
   20-COOH-LTB4 + ATP + CoA -> 20-CoA-20-oxo-LTB4 + AMP + PPi  (cytosol)
   Genes: ACSL4 or ACSBG1 or ACSL3 or ACSBG2 or SLC27A2 or ACSL1 or ACSL6 or ACSL5 or MEIKIN
   Evidence: PMID 9784915 Closed in the default model.

26. MAR01280, EC 1.1.1.184
   10,11-dihydro-12-epi-LTB4 + NADP+ <-> 10,11-dihydro-12-oxo-LTB4 + H+ + NADPH  (cytosol)
   Genes: DHRS4 or CBR1 or CBR3

27. MAR01126, EC 1.14.13.30
   H+ + leukotriene B4 + NADPH + O2 -> 20-OH-LTB4 + H2O + NADP+  (cytosol)
   Genes: CYP4F11 or CYP4F22 or CYP4F2 or CYP4F8 or CYP4F3 Closed in the default model.

28. MAR01137, EC 1.14.13.30
   20-OH-LTB4 + H+ + NADPH + O2 -> 20-dihydroxy-LTB4 + H2O + NADP+  (cytosol)
   Genes: CYP4F11 or CYP4F22 or CYP4F2 or CYP4F8 or CYP4F3
   Evidence: PMID 9799565, 9862787, 11368003

29. MAR01139, EC 1.14.13.30
   20-dihydroxy-LTB4 + H+ + NADPH + O2 -> 20-trihydroxy-LTB4 + H2O + NADP+  (cytosol)
   Genes: CYP4F11 or CYP4F22 or CYP4F2 or CYP4F8 or CYP4F3
   Evidence: PMID 9799565, 9862787, 11368003

30. MAR01081, EC 4.4.1.20
   GSH + leukotriene A4 -> leukotriene C4  (cytosol)
   Genes: LTC4S
   Evidence: PMID 8052639, 7937884

31. MAR04796, EC 2.3.2.2
   H2O + leukotriene C4 -> glutamate + LTD4  (cytosol)
   Genes: GGT5 or GGT1 or GGTLC2 or GGT7 or GGT2P or GGT6 or GGTLC3
   Evidence: PMID 1968061 Closed in the default model.

32. MAR01092
   H2O + leukotriene A4 -> 12-epi-LTB4  (cytosol)

33. MAR01096, EC 1.13.11.31, 1.13.11.34
   H+ + leukotriene A4 + NADPH + O2 -> 5,6-epoxytetraene + H2O + NADP+  (nucleus)
   Genes: ALOX5 or ALOX12
   Evidence: PMID 10224163, 9870464, 11323741 Closed in the default model.

34. MAR01098, EC 1.1.1.-
   13,14-dihydro-15-oxo-lipoxin A4 + NADP+ <-> 15-oxo-lipoxin A4 + H+ + NADPH  (cytosol)
   Genes: HSD17B14 or HSD3B7 or DHRS2 or HTATIP2 or RDH10 or MDH1B or RDH12 or CBR4 or CTBP1 or RDH13 or BDH2 or HSD11B1L or SDR9C7 or SDR16C5 or HSD11B2 or SDR42E2 or SDR42E1 or WWOX or AKR1C1 or ADH5 or AKR1B10 or HSD17B11 or AKR1C4 or HSD17B8 or AKR1B15 or RDH14
   Evidence: PMID 10837478

35. MAR01097, EC 1.1.1.141
   15-oxo-lipoxin A4 + H+ + NADH <-> lipoxin A4 + NAD+  (cytosol)
   Genes: HPGD

36. MAR01099, EC 1.1.1.141
   13,14-dihydro-15-oxo-lipoxin A4 + H+ + NADPH <-> 13,14-dihydro-lipoxin A4 + NADP+  (cytosol)
   Genes: HPGD

37. MAR01101, EC 1.1.1.184
   leukotriene B4 + NAD+ -> 12-keto-LTB4 + H+ + NADH  (mitochondria)
   Genes: DHRS4 or CBR1 or CBR3
   Evidence: PMID 9862787, 11368003, 9799565

38. MAR01120, EC 2.5.1.18
   12-keto-LTB4 + GSH <-> 12-oxo-c-LTB3  (mitochondria)
   Genes: MGST1 or GSTO2 or GSTP1 or MGST2 or GSTT2 or GSTZ1 or GSTT2B or GSTM1 or GSTM5 or GSTM3 or MGST3 or PTGES or GSTO1 or HPGDS or GSTM4 or GSTA4 or GSTA3 or GSTA5 or GSTK1 or GSTM2 or GSTA1 or GSTA2
   Evidence: PMID 8244977

39. MAR01124, EC 1.1.1.184
   10,11-dihydro-12R-hydroxy-LTC4 + NADP+ <-> 12-oxo-c-LTB3 + H+ + NADPH  (mitochondria)
   Genes: DHRS4 or CBR1 or CBR3
   Evidence: PMID 8244977

40. MAR01229, EC 1.3.1.-
   12-keto-LTB4 + H+ + NADH -> 10,11-dihydro-12-oxo-LTB4 + NAD+  (mitochondria)
   Genes: PTGR1 or HSD17B12 or TECRL
   Evidence: PMID 9862787, 8244977

41. MAR01232, EC 1.1.1.184
   10,11-dihydro-12-oxo-LTB4 + H+ + NADPH -> 10,11-dihydro-LTB4 + NADP+  (mitochondria)
   Genes: DHRS4 or CBR1 or CBR3
   Evidence: PMID 9862787, 8244977

42. MAR01264, EC 6.2.1.3
   10,11-dihydro-LTB4-CoA + AMP + PPi <-> 10,11-dihydro-LTB4 + ATP + CoA  (mitochondria)
   Genes: ACSL4 or ACSBG1 or ACSL3 or ACSBG2 or SLC27A2 or ACSL1 or ACSL6 or ACSL5 or MEIKIN
   Evidence: PMID 9784915

43. MAR01281, EC 1.1.1.184
   10,11-dihydro-12-epi-LTB4 + NADP+ <-> 10,11-dihydro-12-oxo-LTB4 + H+ + NADPH  (mitochondria)
   Genes: DHRS4 or CBR1 or CBR3

44. MAR01102, EC 1.1.1.184
   leukotriene B4 + NADP+ -> 12-keto-LTB4 + H+ + NADPH  (mitochondria)
   Genes: DHRS4 or CBR1 or CBR3
   Evidence: PMID 7929234, 1326548

45. MAR01103, EC 1.1.1.184
   leukotriene B4 + NAD+ -> 12-keto-LTB4 + H+ + NADH  (endoplasmic reticulum)
   Genes: DHRS4 or CBR1 or CBR3
   Evidence: PMID 9862787, 11368003, 9799565

46. MAR01108, EC 1.14.13.30
   12-keto-LTB4 + H+ + NADPH + O2 -> 12-oxo-20-hydroxy-LTB4 + H2O + NADP+  (endoplasmic reticulum)
   Genes: CYP4F11 or CYP4F22 or CYP4F2 or CYP4F8 or CYP4F3
   Evidence: PMID 9799565, 9862787, 11368003

47. MAR01110, EC 1.14.13.30
   12-oxo-20-hydroxy-LTB4 + H+ + NADPH + O2 -> 12-oxo-20-dihydroxy-LTB4 + H2O + NADP+  (endoplasmic reticulum)
   Genes: CYP4F11 or CYP4F22 or CYP4F2 or CYP4F8 or CYP4F3
   Evidence: PMID 9799565, 9862787, 11368003

48. MAR01112, EC 1.14.13.30
   12-oxo-20-dihydroxy-LTB4 + H+ + NADPH + O2 -> 12-oxo-20-trihydroxy-LTB4 + H2O + NADP+  (endoplasmic reticulum)
   Genes: CYP4F11 or CYP4F22 or CYP4F2 or CYP4F8 or CYP4F3
   Evidence: PMID 9799565, 9862787, 11368003

49. MAR01115
   12-oxo-20-carboxy-LTB4 + H+ + H2O <-> 12-oxo-20-trihydroxy-LTB4  (endoplasmic reticulum)
   Evidence: PMID 9799565, 9862787, 11368003

50. MAR01121, EC 2.5.1.18
   12-keto-LTB4 + GSH <-> 12-oxo-c-LTB3  (endoplasmic reticulum)
   Genes: MGST1 or GSTO2 or GSTP1 or MGST2 or GSTT2 or GSTZ1 or GSTT2B or GSTM1 or GSTM5 or GSTM3 or MGST3 or PTGES or GSTO1 or HPGDS or GSTM4 or GSTA4 or GSTA3 or GSTA5 or GSTK1 or GSTM2 or GSTA1 or GSTA2
   Evidence: PMID 8244977

51. MAR01105, EC 1.1.1.184
   leukotriene B4 + NADP+ -> 12-keto-LTB4 + H+ + NADPH  (peroxisome)
   Genes: DHRS4 or CBR1 or CBR3
   Evidence: PMID 7929234, 1326548

52. MAR01122, EC 2.5.1.18
   12-keto-LTB4 + GSH <-> 12-oxo-c-LTB3  (peroxisome)
   Genes: MGST1 or GSTO2 or GSTP1 or MGST2 or GSTT2 or GSTZ1 or GSTT2B or GSTM1 or GSTM5 or GSTM3 or MGST3 or PTGES or GSTO1 or HPGDS or GSTM4 or GSTA4 or GSTA3 or GSTA5 or GSTK1 or GSTM2 or GSTA1 or GSTA2
   Evidence: PMID 8244977

53. MAR01125, EC 1.1.1.184
   10,11-dihydro-12R-hydroxy-LTC4 + NADP+ <-> 12-oxo-c-LTB3 + H+ + NADPH  (peroxisome)
   Genes: DHRS4 or CBR1 or CBR3
   Evidence: PMID 8244977

54. MAR01230, EC 1.3.1.-
   12-keto-LTB4 + H+ + NADH -> 10,11-dihydro-12-oxo-LTB4 + NAD+  (peroxisome)
   Genes: PTGR1 or HSD17B12 or TECRL
   Evidence: PMID 9862787, 8244977

55. MAR01233, EC 1.1.1.184
   10,11-dihydro-12-oxo-LTB4 + H+ + NADPH -> 10,11-dihydro-LTB4 + NADP+  (peroxisome)
   Genes: DHRS4 or CBR1 or CBR3
   Evidence: PMID 9862787, 8244977

56. MAR01266, EC 6.2.1.3
   10,11-dihydro-LTB4-CoA + AMP + PPi <-> 10,11-dihydro-LTB4 + ATP + CoA  (peroxisome)
   Genes: ACSL4 or ACSBG1 or ACSL3 or ACSBG2 or SLC27A2 or ACSL1 or ACSL6 or ACSL5 or MEIKIN
   Evidence: PMID 9784915

57. MAR01282, EC 1.1.1.184
   10,11-dihydro-12-epi-LTB4 + NADP+ <-> 10,11-dihydro-12-oxo-LTB4 + H+ + NADPH  (peroxisome)
   Genes: DHRS4 or CBR1 or CBR3

58. MAR01106, EC 1.1.1.184
   leukotriene B4 + NAD+ -> 12-keto-LTB4 + H+ + NADH  (peroxisome)
   Genes: DHRS4 or CBR1 or CBR3
   Evidence: PMID 9862787, 11368003, 9799565

59. MAR01116, EC 1.1.1.184
   12-oxo-10,11-dihydro-20-COOH-LTB4 + NADP+ <-> 12-oxo-20-carboxy-LTB4 + H+ + NADPH  (cytosol)
   Genes: DHRS4 or CBR1 or CBR3
   Evidence: PMID 8244977, 9862787

60. MAR01117, EC 1.1.1.184
   12-oxo-10,11-dihydro-20-COOH-LTB4 + NADP+ <-> 12-oxo-20-carboxy-LTB4 + H+ + NADPH  (endoplasmic reticulum)
   Genes: DHRS4 or CBR1 or CBR3
   Evidence: PMID 8244977, 9862787

61. MAR01127, EC 1.14.13.30
   H+ + leukotriene B4 + NADPH + O2 -> 20-OH-LTB4 + H2O + NADP+  (mitochondria)
   Genes: CYP4F11 or CYP4F22 or CYP4F2 or CYP4F8 or CYP4F3 Closed in the default model.

62. MAR01130, EC 1.1.1.1
   20-OH-LTB4 + NAD+ -> 20-oxo-LTB4 + H+ + NADH  (mitochondria)
   Genes: ADHFE1 or ADH6 or ADH1A or ADH7 or ADH1B or ADH5 or ADH4 or ADH1C
   Evidence: PMID 9862787, 11368003, 9799565 Closed in the default model.

63. MAR01128, EC 1.14.13.30
   H+ + leukotriene B4 + NADPH + O2 -> 20-OH-LTB4 + H2O + NADP+  (endoplasmic reticulum)
   Genes: CYP4F11 or CYP4F22 or CYP4F2 or CYP4F8 or CYP4F3 Closed in the default model.

64. MAR01131, EC 1.1.1.1
   20-OH-LTB4 + NAD+ -> 20-oxo-LTB4 + H+ + NADH  (endoplasmic reticulum)
   Genes: ADHFE1 or ADH6 or ADH1A or ADH7 or ADH1B or ADH5 or ADH4 or ADH1C
   Evidence: PMID 9862787, 11368003, 9799565 Closed in the default model.

65. MAR01138, EC 1.14.13.30
   20-OH-LTB4 + H+ + NADPH + O2 -> 20-dihydroxy-LTB4 + H2O + NADP+  (endoplasmic reticulum)
   Genes: CYP4F11 or CYP4F22 or CYP4F2 or CYP4F8 or CYP4F3
   Evidence: PMID 9799565, 9862787, 11368003 Closed in the default model.

66. MAR01136
   20-dihydroxy-LTB4 -> 20-oxo-LTB4 + H2O  (endoplasmic reticulum)
   Evidence: PMID 9799565, 9862787, 11368003 Closed in the default model.

67. MAR01140, EC 1.14.13.30
   20-dihydroxy-LTB4 + H+ + NADPH + O2 -> 20-trihydroxy-LTB4 + H2O + NADP+  (endoplasmic reticulum)
   Genes: CYP4F11 or CYP4F22 or CYP4F2 or CYP4F8 or CYP4F3
   Evidence: PMID 9799565, 9862787, 11368003 Closed in the default model.

68. MAR01134, EC 1.2.1.3
   20-COOH-LTB4 + 2 H+ + NADH -> 20-oxo-LTB4 + H2O + NAD+  (endoplasmic reticulum)
   Genes: ALDH3A2 or ALDH2 or ALDH1B1 or ALDH9A1 or ALDH7A1
   Evidence: PMID 9799565, 9862787, 11368003 Closed in the default model.

69. MAR01142
   20-COOH-LTB4 + H+ + H2O -> 20-trihydroxy-LTB4  (endoplasmic reticulum)
   Evidence: PMID 9799565, 9862787, 11368003 Closed in the default model.

70. MAR01146, EC 1.1.1.184
   5-oxo-6-trans-LTB4 + H+ + NADPH <-> 6-trans-LTB4 + NADP+  (cytosol)
   Genes: DHRS4 or CBR1 or CBR3
   Evidence: PMID 9694844

71. MAR01147, EC 1.1.1.184
   5-oxo-6-trans-LTB4 + H+ + NADPH <-> 6-trans-LTB4 + NADP+  (mitochondria)
   Genes: DHRS4 or CBR1 or CBR3
   Evidence: PMID 9694844

72. MAR01148, EC 1.1.1.184
   5-oxo-6-trans-LTB4 + H+ + NADPH <-> 6-trans-LTB4 + NADP+  (peroxisome)
   Genes: DHRS4 or CBR1 or CBR3
   Evidence: PMID 9694844

73. MAR01149
   5-oxo-6-trans-LTB4 + H+ + NADPH <-> 6,7-dihydro-5-oxo-LTB4 + NADP+  (cytosol)
   Genes: CYP3A43 or CYP2D6 or CYP3A5 or CYP2C18 or CYP2E1 or CYP2J2 or CYP19A1 or CYP1B1 or CYP2C9 or CYP2C8 or CYP1A1 or CYP1A2 or CYP4B1 or CYP2U1 or CYP3A4 or CYP3A7 or CYP2S1 or CYP4F11 or CYP4Z1 or CYP4F12 or CYP4X1 or CYP4F8 or CYP2B6 or CYP2F1 or CYP2A13 or CYP2A7 or CYP2A6 or CYP3A7-CYP3A51P

74. MAR01153, EC 1.14.14.1
   6,7-dihydro-5-oxo-LTB4 + H+ + NADPH <-> 6,7-dihydro-LTB4 + NADP+  (cytosol)
   Genes: CYP3A43 or CYP2D6 or CYP3A5 or CYP2C18 or CYP2E1 or CYP2J2 or CYP19A1 or CYP1B1 or CYP2C9 or CYP2C8 or CYP1A1 or CYP1A2 or CYP4B1 or CYP2U1 or CYP3A4 or CYP3A7 or CYP2C19 or CYP2S1 or CYP4F11 or CYP4Z1 or CYP4F12 or CYP4X1 or CYP4F8 or CYP2B6 or CYP2F1 or CYP2A13 or CYP2A7 or CYP2A6 or CYP3A7-CYP3A51P
   Evidence: PMID 9694844

75. MAR01157, EC 6.2.1.3
   5-oxo-12(R)-hydroxy-eicosa-(8E,10E,14Z)-trienoyl-CoA + AMP + PPi <-> 6,7-dihydro-5-oxo-LTB4 + ATP + CoA  (cytosol)
   Genes: ACSL4 or ACSBG1 or ACSL3 or ACSBG2 or SLC27A2 or ACSL1 or ACSL6 or ACSL5 or MEIKIN
   Evidence: PMID 9784915

76. MAR01150
   5-oxo-6-trans-LTB4 + H+ + NADPH <-> 6,7-dihydro-5-oxo-LTB4 + NADP+  (mitochondria)
   Genes: CYP3A43 or CYP2D6 or CYP3A5 or CYP2C18 or CYP2E1 or CYP2J2 or CYP19A1 or CYP1B1 or CYP2C9 or CYP2C8 or CYP1A1 or CYP1A2 or CYP4B1 or CYP2U1 or CYP3A4 or CYP3A7 or CYP2S1 or CYP4F11 or CYP4Z1 or CYP4F12 or CYP4X1 or CYP4F8 or CYP2B6 or CYP2F1 or CYP2A13 or CYP2A7 or CYP2A6 or CYP3A7-CYP3A51P

77. MAR01154, EC 1.14.14.1
   6,7-dihydro-5-oxo-LTB4 + H+ + NADPH <-> 6,7-dihydro-LTB4 + NADP+  (mitochondria)
   Genes: CYP3A43 or CYP2D6 or CYP3A5 or CYP2C18 or CYP2E1 or CYP2J2 or CYP19A1 or CYP1B1 or CYP2C9 or CYP2C8 or CYP1A1 or CYP1A2 or CYP4B1 or CYP2U1 or CYP3A4 or CYP3A7 or CYP2C19 or CYP2S1 or CYP4F11 or CYP4Z1 or CYP4F12 or CYP4X1 or CYP4F8 or CYP2B6 or CYP2F1 or CYP2A13 or CYP2A7 or CYP2A6 or CYP3A7-CYP3A51P
   Evidence: PMID 9694844

78. MAR01151
   5-oxo-6-trans-LTB4 + H+ + NADPH <-> 6,7-dihydro-5-oxo-LTB4 + NADP+  (endoplasmic reticulum)
   Genes: CYP3A43 or CYP2D6 or CYP3A5 or CYP2C18 or CYP2E1 or CYP2J2 or CYP19A1 or CYP1B1 or CYP2C9 or CYP2C8 or CYP1A1 or CYP1A2 or CYP4B1 or CYP2U1 or CYP3A4 or CYP3A7 or CYP2S1 or CYP4F11 or CYP4Z1 or CYP4F12 or CYP4X1 or CYP4F8 or CYP2B6 or CYP2F1 or CYP2A13 or CYP2A7 or CYP2A6 or CYP3A7-CYP3A51P

79. MAR01155, EC 1.14.14.1
   6,7-dihydro-5-oxo-LTB4 + H+ + NADPH <-> 6,7-dihydro-LTB4 + NADP+  (endoplasmic reticulum)
   Genes: CYP3A43 or CYP2D6 or CYP3A5 or CYP2C18 or CYP2E1 or CYP2J2 or CYP19A1 or CYP1B1 or CYP2C9 or CYP2C8 or CYP1A1 or CYP1A2 or CYP4B1 or CYP2U1 or CYP3A4 or CYP3A7 or CYP2C19 or CYP2S1 or CYP4F11 or CYP4Z1 or CYP4F12 or CYP4X1 or CYP4F8 or CYP2B6 or CYP2F1 or CYP2A13 or CYP2A7 or CYP2A6 or CYP3A7-CYP3A51P
   Evidence: PMID 9694844

80. MAR01159, EC 6.2.1.3
   5-oxo-12(R)-hydroxy-eicosa-(8E,10E,14Z)-trienoyl-CoA + AMP + PPi <-> 6,7-dihydro-5-oxo-LTB4 + ATP + CoA  (endoplasmic reticulum)
   Genes: ACSL4 or ACSBG1 or ACSL3 or ACSBG2 or SLC27A2 or ACSL1 or ACSL6 or ACSL5 or MEIKIN
   Evidence: PMID 9784915

81. MAR01152
   5-oxo-6-trans-LTB4 + H+ + NADPH <-> 6,7-dihydro-5-oxo-LTB4 + NADP+  (peroxisome)
   Genes: CYP3A43 or CYP2D6 or CYP3A5 or CYP2C18 or CYP2E1 or CYP2J2 or CYP19A1 or CYP1B1 or CYP2C9 or CYP2C8 or CYP1A1 or CYP1A2 or CYP4B1 or CYP2U1 or CYP3A4 or CYP3A7 or CYP2S1 or CYP4F11 or CYP4Z1 or CYP4F12 or CYP4X1 or CYP4F8 or CYP2B6 or CYP2F1 or CYP2A13 or CYP2A7 or CYP2A6 or CYP3A7-CYP3A51P

82. MAR01156, EC 1.14.14.1
   6,7-dihydro-5-oxo-LTB4 + H+ + NADPH <-> 6,7-dihydro-LTB4 + NADP+  (peroxisome)
   Genes: CYP3A43 or CYP2D6 or CYP3A5 or CYP2C18 or CYP2E1 or CYP2J2 or CYP19A1 or CYP1B1 or CYP2C9 or CYP2C8 or CYP1A1 or CYP1A2 or CYP4B1 or CYP2U1 or CYP3A4 or CYP3A7 or CYP2C19 or CYP2S1 or CYP4F11 or CYP4Z1 or CYP4F12 or CYP4X1 or CYP4F8 or CYP2B6 or CYP2F1 or CYP2A13 or CYP2A7 or CYP2A6 or CYP3A7-CYP3A51P
   Evidence: PMID 9694844

83. MAR01158, EC 6.2.1.3
   5-oxo-12(R)-hydroxy-eicosa-(8E,10E,14Z)-trienoyl-CoA + AMP + PPi -> 6,7-dihydro-5-oxo-LTB4 + ATP + CoA  (mitochondria)
   Genes: ACSL4 or ACSBG1 or ACSL3 or ACSBG2 or SLC27A2 or ACSL1 or ACSL6 or ACSL5 or MEIKIN
   Evidence: PMID 9784915 Closed in the default model.

Subsystem: Leukotriene metabolism